Glycolysis / Gluconeogenesis in an organism or community that the file does not name
Subsystem of iYO844 (felipeg210303/GEMcompare), a genome-scale metabolic model of an organism or community that the file does not name. It holds 18 reactions and 25 genes.
The model file names no subsystems; reactions are grouped by the subsystem or pathway that their identifiers have in BiGG, VMH, KEGG or MetaCyc, so a group may be only a fragment of its pathway.

1. alcohol dehydrogenase (ethanol, NADP) (ALCD2y), EC 1.1.1.1, 1.1.1.184, 1.1.1.2
   etoh + nadp <=> acald + h + nadph  (cytoplasm)
   Genes: BG11902 or BG12563

2. glyceraldehyde-3-phosphate dehydrogenase (phosphorylating) (GAPD_NADP)
   13dpg + h + nadph => g3p + nadp + pi  (cytoplasm)
   Genes: BG12592

3. fructose-bisphosphate aldolase (FBA), EC 4.1.2.13
   fdp <=> dhap + g3p  (cytoplasm)
   Genes: BG10412 or BG11125

4. triose-phosphate isomerase (TPI), EC 5.3.1.1
   dhap <=> g3p  (cytoplasm)
   Genes: BG10897

5. hexokinase (D-glucose:ATP) (HEX1), EC 2.7.1.1, 2.7.1.2
   atp + glc-D => adp + g6p + h  (cytoplasm)
   Genes: BG11685

6. glucose-6-phosphate isomerase (PGI), EC 5.3.1.9
   g6p <=> f6p  (cytoplasm)
   Genes: BG12366

7. phosphofructokinase (PFK), EC 2.7.1.11
   atp + f6p => adp + fdp + h  (cytoplasm)
   Genes: BG12644

8. fructose-bisphosphatase (FBP), EC 3.1.3.11
   fdp + h2o => f6p + pi  (cytoplasm)
   Genes: BG11478

9. aldehyde dehydrogenase (D-glyceraldehyde, NAD) (ALDD8x)
   glyald + h2o + nad => glyc-R + 2 h + nadh  (cytoplasm)
   Genes: BG11903 or BG12582 or BG11355

10. glycogen synthase (ADPGlc) (GLCS1), EC 2.4.1.21
   adpglc => adp + glycogen + h  (cytoplasm)
   Genes: BG10910

11. glycogen phosphorylase (GLCP)
   glycogen + pi => g1p  (cytoplasm)
   Genes: BG10911

12. phosphoglycerate kinase (PGK), EC 2.7.2.3
   13dpg + adp <=> 3pg + atp  (cytoplasm)
   Genes: BG11062

13. phosphoglycerate mutase (PGM), EC 5.4.2.1, 5.4.2.11, 5.4.2.12
   3pg <=> 2pg  (cytoplasm)
   Genes: BG10898

14. enolase (ENO), EC 4.2.1.11
   2pg <=> h2o + pep  (cytoplasm)
   Genes: BG10899

15. pyruvate kinase (PYK), EC 2.7.1.40
   adp + h + pep => atp + pyr  (cytoplasm)
   Genes: BG12661

16. phosphoenolpyruvate synthase (PPS), EC 2.7.9.2
   atp + h2o + pyr => amp + 2 h + pep + pi  (cytoplasm)
   Genes: BG12657

17. pyruvate dehydrogenase (PDH), EC 1.2.1, 1.2.1.51, 1.2.4.1
   coa + nad + pyr => accoa + co2 + nadh  (cytoplasm)
   Genes: BG10210 or (BG10207 and BG10208) or BG10209

18. L-lactate dehydrogenase (LDH_L), EC 1.1.1.27
   lac-L + nad <=> h + nadh + pyr  (cytoplasm)
   Genes: BG19003